SRR9206106.asm1 (Gibbons-Lab/2021_microbiome_course_data): Cofactor and Prosthetic Group Biosynthesis
Organism: an organism or community that the file does not name
126 reactions and 107 genes.
The model file names no subsystems; reactions are grouped by the subsystem or pathway that their identifiers have in BiGG, VMH, KEGG or MetaCyc, so a group may be only a fragment of its pathway.

1. 4-amino-4-deoxychorismate synthase (ADCS), EC 2.6.1.85
   Chorismate + L-Glutamine -> 4-amino-4-deoxychorismate + L-Glutamate  (cytosol)
   Genes: k141_10_114 or k141_10_115 or k141_97_233 or (k141_10_114 and k141_10_115) or (k141_10_115 and k141_97_233)

2. 4-aminobenzoate synthase (ADCL), EC 4.1.3.38
   4-amino-4-deoxychorismate -> 4-Aminobenzoate + H+ + Pyruvate  (cytosol)
   Genes: k141_97_233

3. Dihydropteroate synthase (DHPS2), EC 2.5.1.15
   4-Aminobenzoate + 6-hydroxymethyl-dihydropterin pyrophosphate -> Dihydropteroate + Diphosphate  (cytosol)
   Genes: k141_28_193

4. Dihydrofolate synthase (DHFS), EC 6.3.2.12, 6.3.2.17
   ATP + Dihydropteroate + L-Glutamate -> ADP + 7,8-Dihydrofolate + H+ + Phosphate  (cytosol)
   Genes: k141_102_37

5. Dihydrofolate reductase (DHFR), EC 1.5.1.3
   7,8-Dihydrofolate + H+ + NADPH <-> NADP+ + 5,6,7,8-Tetrahydrofolate  (cytosol)
   Genes: k141_68_13 or k141_85_122 or k141_85_123

6. 1-deoxy-D-xylulose 5-phosphate synthase (DXPS), EC 2.2.1.7
   Glyceraldehyde 3-phosphate + H+ + Pyruvate -> CO2 + 1-deoxy-D-xylulose 5-phosphate  (cytosol)
   Genes: k141_110_157 or k141_69_67

7. 1-deoxy-D-xylulose reductoisomerase (DXPRIi), EC 1.1.1.267
   1-deoxy-D-xylulose 5-phosphate + H+ + NADPH -> 2-C-methyl-D-erythritol 4-phosphate + NADP+  (cytosol)
   Genes: k141_85_158

8. 2-C-methyl-D-erythritol 4-phosphate cytidylyltransferase (MEPCT), EC 2.7.7.60
   2-C-methyl-D-erythritol 4-phosphate + CTP + H+ -> 4-(cytidine 5'-diphospho)-2-C-methyl-D-erythritol + Diphosphate  (cytosol)
   Genes: k141_110_42 or k141_72_35

9. 4-(cytidine 5'-diphospho)-2-C-methyl-D-erythritol kinase (CDPMEK), EC 2.7.1.148
   4-(cytidine 5'-diphospho)-2-C-methyl-D-erythritol + ATP -> 2-phospho-4-(cytidine 5'-diphospho)-2-C-methyl-D-erythritol + ADP + H+  (cytosol)
   Genes: k141_10_40

10. 2-C-methyl-D-erythritol 2,4-cyclodiphosphate synthase (MECDPS), EC 4.6.1.12
   2-phospho-4-(cytidine 5'-diphospho)-2-C-methyl-D-erythritol -> 2-C-methyl-D-erythritol 2,4-cyclodiphosphate + CMP  (cytosol)
   Genes: k141_110_42

11. 2C-methyl-D-erythritol 2,4 cyclodiphosphate dehydratase (MECDPDH2)
   2-C-methyl-D-erythritol 2,4-cyclodiphosphate + NADH -> 1-hydroxy-2-methyl-2-(E)-butenyl 4-diphosphate + H2O + NAD+  (cytosol)
   Genes: k141_40_36

12. 1-hydroxy-2-methyl-2-(E)-butenyl 4-diphosphate reductase (dmpp) (DMPPS), EC 1.17.1.2
   1-hydroxy-2-methyl-2-(E)-butenyl 4-diphosphate + H+ + NADH -> Dimethylallyl diphosphate + H2O + NAD+  (cytosol)
   Genes: k141_107_83 or k141_85_110

13. Dimethylallyltranstransferase (DMATT), EC 2.5.1.1
   Dimethylallyl diphosphate + Isopentenyl diphosphate -> Geranyl diphosphate + Diphosphate  (cytosol)
   Genes: k141_101_16 or k141_85_113

14. Geranyltranstransferase (GRTT), EC 2.5.1.10
   Geranyl diphosphate + Isopentenyl diphosphate -> Farnesyl diphosphate + Diphosphate  (cytosol)
   Genes: k141_101_16 or k141_27_130 or k141_85_113

15. Octaprenyl pyrophosphate synthase (OCTDPS), EC 2.5.1.90
   Farnesyl diphosphate + 5 Isopentenyl diphosphate -> All-trans-Octaprenyl diphosphate + 5 Diphosphate  (cytosol)
   Genes: k141_101_16

16. 1,4-dihydroxy-2-naphthoate octaprenyltransferase (DHNAOT4), EC 2.5.1.74
   1,4-Dihydroxy-2-naphthoate + H+ + All-trans-Octaprenyl diphosphate -> 2-Demethylmenaquinol 8 + CO2 + Diphosphate  (cytosol)
   Genes: k141_85_145

17. S-adenosylmethione:2-demthylmenaquinole methyltransferase (menaquinone 8) (AMMQLT8), EC 2.1.1.163
   2-Demethylmenaquinol 8 + S-Adenosyl-L-methionine -> S-Adenosyl-L-homocysteine + H+ + Menaquinol 8  (cytosol)
   Genes: k141_69_106

18. Undecaprenyl diphosphate synthase (UDCPDPS), EC 2.5.1.31
   Farnesyl diphosphate + 8 Isopentenyl diphosphate + H+ -> 8 Diphosphate + Undecaprenyl diphosphate  (cytosol)
   Genes: k141_27_130 or (k141_101_16 and k141_27_130)

19. 1-hydroxy-2-methyl-2-(E)-butenyl 4-diphosphate reductase (ipdp) (IPDPS), EC 1.17.1.2
   1-hydroxy-2-methyl-2-(E)-butenyl 4-diphosphate + H+ + NADH -> H2O + Isopentenyl diphosphate + NAD+  (cytosol)
   Genes: k141_107_83 or k141_85_110

20. Pyridoxine 5'-phosphate synthase (PDX5PS)
   1-deoxy-D-xylulose 5-phosphate + NAD+ + O-Phospho-4-hydroxy-L-threonine -> CO2 + 2 H2O + H+ + NADH + Pyridoxine 5'-phosphate + Phosphate  (cytosol)
   Genes: k141_107_118 or k141_72_40 or (k141_107_118 and k141_72_40)

21. Pyridoxine 5'-phosphate oxidase (PDX5POi), EC 1.4.3.5
   O2 + Pyridoxine 5'-phosphate -> Hydrogen peroxide + Pyridoxal 5'-phosphate  (cytosol)
   Genes: k141_92_174

22. D-alanine transaminase (ALATA_D2)
   D-Alanine + Pyridoxal 5'-phosphate -> Pyridoxamine 5'-phosphate + Pyruvate  (cytosol)
   Genes: k141_97_264

23. Hypothetical enyme (HYPOE), EC 3.1.3.74
   H2O + Pyridoxamine 5'-phosphate -> Phosphate + Pyridoxamine  (cytosol)

24. Pyridoxamine kinase (PYDAMK), EC 2.7.1.35
   ATP + Pyridoxamine -> ADP + H+ + Pyridoxamine 5'-phosphate  (cytosol)
   Genes: k141_85_257

25. Pyridoxamine 5'-phosphate oxidase (PYAM5PO), EC 1.4.3.5
   H2O + O2 + Pyridoxamine 5'-phosphate -> Hydrogen peroxide + Ammonium + Pyridoxal 5'-phosphate  (cytosol)
   Genes: k141_92_174

26. Alanine transaminase (ALATA_L2)
   L-Alanine + Pyridoxal 5'-phosphate -> Pyridoxamine 5'-phosphate + Pyruvate  (cytosol)
   Genes: k141_97_264

27. Pyridoxal 5-phosphate phosphatase (PYDXPP), EC 3.1.3.74
   H2O + Pyridoxal 5'-phosphate -> Phosphate + Pyridoxal  (cytosol)
   Genes: k141_103_39

28. Pyridoxine 5-phosphate phosphatase (PDXPP), EC 3.1.3.74
   H2O + Pyridoxine 5'-phosphate -> Phosphate + Pyridoxine  (cytosol)
   Genes: k141_103_39

29. Pyridoxine kinase (PYDXNK), EC 2.7.1.35
   ATP + Pyridoxine -> ADP + H+ + Pyridoxine 5'-phosphate  (cytosol)
   Genes: k141_85_257

30. Thiazole phosphate synthesis (THZPSN)
   ATP + L-Cysteine + 1-deoxy-D-xylulose 5-phosphate + L-Tyrosine -> 4-Hydroxy-benzyl alcohol + 4-Methyl-5-(2-phosphoethyl)-thiazole + L-Alanine + AMP + CO2 + H2O + H+ + Diphosphate  (cytosol)
   Genes: k141_10_10 or k141_10_6 or k141_28_31 or k141_59_19 or (k141_10_10 and k141_28_31) or (k141_10_10 and k141_10_6 and k141_10_9) or (k141_10_10 and k141_10_4 and k141_10_6 and k141_10_9) or (k141_10_10 and k141_10_6 and k141_10_9 and k141_72_36)

31. Thiamine-phosphate diphosphorylase (TMPPP), EC 2.5.1.3
   2-Methyl-4-amino-5-hydroxymethylpyrimidine diphosphate + 4-Methyl-5-(2-phosphoethyl)-thiazole + H+ -> Diphosphate + Thiamin monophosphate  (cytosol)
   Genes: k141_10_5 or k141_97_215

32. Thiamine-phosphate kinase (TMPK), EC 2.7.4.16
   ATP + Thiamin monophosphate -> ADP + Thiamine diphosphate  (cytosol)
   Genes: k141_85_363

33. 2-oxoglutarate decarboxylase (OXGDC2), EC 4.1.1.71
   2-Oxoglutarate + H+ + Thiamine diphosphate -> CO2 + Succinate semialdehyde-thiamin diphosphate anion  (cytosol)
   Genes: k141_92_85

34. 2-succinyl-6-hydroxy-2,4-cyclohexadiene 1-carboxylate synthase (SHCHCS2)
   Isochorismate + Succinate semialdehyde-thiamin diphosphate anion -> 2-Succinyl-6-hydroxy-2,4-cyclohexadiene-1-carboxylate + Pyruvate + Thiamine diphosphate  (cytosol)
   Genes: k141_92_85

35. O-succinylbenzoate-CoA synthase (SUCBZS), EC 4.2.1.113
   2-Succinyl-6-hydroxy-2,4-cyclohexadiene-1-carboxylate -> H2O + O-Succinylbenzoate  (cytosol)

36. O-succinylbenzoate-CoA ligase (SUCBZL), EC 6.2.1.26
   ATP + CoA + O-Succinylbenzoate -> AMP + Diphosphate + O-Succinylbenzoyl-CoA  (cytosol)
   Genes: k141_40_121

37. 1,4-dihydroxy-2-napthoyl-CoA synthase (DHNCOAS)
   H+ + O-Succinylbenzoyl-CoA -> 1,4-dihydroxy-2-napthoyl-CoA + H2O  (cytosol)
   Genes: k141_92_87

38. 1,4-dihydroxy-2-napthoyl-CoA thioesterase (DHNCOAT)
   1,4-dihydroxy-2-napthoyl-CoA + H2O -> CoA + 1,4-Dihydroxy-2-naphthoate + H+  (cytosol)
   Genes: k141_92_83

39. Naphthoate synthase (NPHS), EC 4.1.3.36
   O-Succinylbenzoyl-CoA -> CoA + 1,4-Dihydroxy-2-naphthoate  (cytosol)
   Genes: k141_92_87

40. Thiamin pyrophosphatase (TDP), EC 3.6.1.-, 3.6.1.15
   H2O + Thiamine diphosphate -> H+ + Phosphate + Thiamin monophosphate  (cytosol)
   Genes: k141_44_50

41. 8-amino-7-oxononanoate synthase (AOXSr), EC 2.3.1.47
   L-Alanine + H+ + Pimeloyl-CoA <-> 8-Amino-7-oxononanoate + CO2 + CoA  (cytosol)
   Genes: k141_102_23 or k141_106_73 or k141_97_136

42. Adenosylmethionine-8-amino-7-oxononanoate transaminase (AMAOTr), EC 2.6.1.62
   8-Amino-7-oxononanoate + S-Adenosyl-L-methionine <-> S-Adenosyl-4-methylthio-2-oxobutanoate + 7,8-Diaminononanoate  (cytosol)
   Genes: k141_106_74

43. Dethiobiotin synthase (DBTS), EC 6.3.3.3
   ATP + CO2 + 7,8-Diaminononanoate -> ADP + Dethiobiotin + 3 H+ + Phosphate  (cytosol)
   Genes: k141_106_71

44. Biotin synthase (ala-L producing) (BTS2)
   L-Cysteine + Dethiobiotin <-> L-Alanine + Biotin + 2 H+  (cytosol)
   Genes: k141_106_74

45. Biotin synthase (BTS3r), EC 2.8.1.6
   Dethiobiotin + 2 Sulfur <-> Biotin + Hydrogen sulfide  (cytosol)
   Genes: k141_106_74

46. Biotin synthase (BTS4), EC 2.8.1.6
   S-Adenosyl-L-methionine + Dethiobiotin + Sulfur -> Biotin + 5'-Deoxyadenosine + H+ + L-Methionine  (cytosol)
   Genes: k141_106_74

47. 5'-deoxyadenosine nuclosidase (5DOAN)
   5'-Deoxyadenosine + H2O -> 5'-deoxyribose + Adenine  (cytosol)

48. DTBTST
   2 S-Adenosyl-L-methionine + Dethiobiotin + Sulfur -> Biotin + 2 5'-Deoxyadenosine + 2 L-Methionine  (cytosol)
   Genes: k141_106_74

49. Glutamyl-tRNA synthetase (GLUTRS), EC 6.1.1.17, 6.1.1.24
   ATP + L-Glutamate + TRNA (Glu) -> AMP + L-Glutamyl-tRNA(Glu) + Diphosphate  (cytosol)
   Genes: k141_102_137 or k141_46_71

50. Glutamyl-tRNA reductase (GLUTRR), EC 1.2.1.70
   L-Glutamyl-tRNA(Glu) + H+ + NADPH -> L-Glutamate 1-semialdehyde + NADP+ + TRNA (Glu)  (cytosol)

51. Glutamate-1-semialdehyde aminotransferase (G1SAT), EC 5.4.3.8
   L-Glutamate 1-semialdehyde <-> 5-Amino-4-oxopentanoate  (cytosol)

52. Porphobilinogen synthase (PPBNGS), EC 4.2.1.24
   2 5-Amino-4-oxopentanoate -> 2 H2O + H+ + Porphobilinogen  (cytosol)

53. Hydroxymethylbilane synthase (HMBS), EC 2.5.1.61, 4.3.1.8
   H2O + 4 Porphobilinogen -> Hydroxymethylbilane + 4 Ammonium  (cytosol)

54. Uroporphyrinogen-III synthase (UPP3S), EC 4.2.1.75
   Hydroxymethylbilane -> H2O + Uroporphyrinogen III  (cytosol)
   Genes: k141_97_40

55. Uroporphyrinogen methyltransferase (UPP3MT), EC 2.1.1.107
   2 S-Adenosyl-L-methionine + Uroporphyrinogen III -> 2 S-Adenosyl-L-homocysteine + Dihydrosirohydrochlorin + H+  (cytosol)
   Genes: k141_97_40

56. Sirohydrochlorin dehydrogenase (NAD) (SHCHD2), EC 1.3.1.76
   Dihydrosirohydrochlorin + NAD+ -> H+ + NADH + Sirohydrochlorin  (cytosol)
   Genes: k141_97_40

57. Sirohydrochlorin ferrochelatase (SHCHF), EC 4.99.1.4
   Fe2+ + Sirohydrochlorin -> 3 H+ + Siroheme  (cytosol)
   Genes: k141_97_40

58. Uroporphyrinogen decarboxylase (uroporphyrinogen III) (UPPDC1), EC 4.1.1.37
   4 H+ + Uroporphyrinogen III -> 4 CO2 + Coproporphyrinogen III  (cytosol)

59. Coproporphyrinogen oxidase (O2 required) (CPPPGO), EC 1.3.3.3
   Coproporphyrinogen III + 2 H+ + O2 -> 2 CO2 + 2 H2O + Protoporphyrinogen IX  (cytosol)
   Genes: k141_57_18 or k141_85_11

60. Protoporphyrinogen oxidase (aerobic) (PPPGO), EC 1.3.3.4
   1.5 O2 + Protoporphyrinogen IX -> 3 H2O + Protoporphyrin  (cytosol)
   Genes: k141_27_127

61. Ferrochelatase (FCLT), EC 4.99.1.1
   Fe2+ + Protoporphyrin -> 2 H+ + Protoheme  (cytosol)
   Genes: k141_97_252

62. Oxygen Independent coproporphyrinogen-III oxidase (CPPPGO2), EC 1.3.98.3, 1.3.99.22
   2 S-Adenosyl-L-methionine + Coproporphyrinogen III -> 2 CO2 + 2 5'-Deoxyadenosine + 2 L-Methionine + Protoporphyrinogen IX  (cytosol)
   Genes: k141_51_9 or k141_57_18 or k141_85_11

63. O-Phospho-4-hydroxy-L-threonine:2-oxoglutarate aminotransferase (OHPBAT), EC 2.6.1.52
   L-Glutamate + 2-Oxo-3-hydroxy-4-phosphobutanoate <-> 2-Oxoglutarate + O-Phospho-4-hydroxy-L-threonine  (cytosol)
   Genes: k141_19_32

64. 2-succinyl-5-enolpyruvyl-6-hydroxy-3-cyclohexene-1-carboxylate synthase (SEPHCHCS), EC 2.2.1.9
   2-Oxoglutarate + H+ + Isochorismate -> 2-succinyl-5-enolpyruvyl-6-hydroxy-3-cyclohexene-1-carboxylate + CO2  (cytosol)
   Genes: k141_92_85

65. 2-succinyl-6-hydroxy-2,4-cyclohexadiene 1-carboxylate synthase (SHCHCS3), EC 4.2.99.20
   2-succinyl-5-enolpyruvyl-6-hydroxy-3-cyclohexene-1-carboxylate -> 2-Succinyl-6-hydroxy-2,4-cyclohexadiene-1-carboxylate + Pyruvate  (cytosol)
   Genes: k141_92_85

66. 4-Hydroxy-L-threonine synthase (4HTHRS), EC 4.2.3.1
   H2O + O-Phospho-4-hydroxy-L-threonine -> 4-Hydroxy-L-threonine + Phosphate  (cytosol)
   Genes: k141_27_29

67. Adenosyl cobinamide kinase (ADOCBIK), EC 2.7.1.156
   Adenosyl cobinamide + ATP -> Adenosyl cobinamide phosphate + ADP + H+  (cytosol)
   Genes: k141_97_74

68. S-adenosylmethione:2-demethylmenaquinone methyltransferase (AMMQT8_2)
   2-Demethylmenaquinone 8 + S-Adenosyl-L-methionine -> S-Adenosyl-L-homocysteine + H+ + Menaquinone 8  (cytosol)
   Genes: k141_69_106

69. L-aspartate oxidase (ASPO4)
   L-Aspartate + Menaquinone 8 -> H+ + Iminoaspartate + Menaquinol 8  (cytosol)
   Genes: k141_44_62

70. Quinolinate synthase (QULNS), EC 2.5.1.72
   Dihydroxyacetone phosphate + Iminoaspartate -> 2 H2O + Phosphate + Quinolinate  (cytosol)
   Genes: k141_44_51

71. Nicotinate-nucleotide diphosphorylase (carboxylating) (NNDPR), EC 2.4.2.19
   2 H+ + 5-Phospho-alpha-D-ribose 1-diphosphate + Quinolinate -> CO2 + Nicotinate D-ribonucleotide + Diphosphate  (cytosol)
   Genes: k141_92_188

72. 4-amino-2-methyl-5-phosphomethylpyrimidine synthetase (AMPMS2)
   5-amino-1-(5-phospho-D-ribosyl)imidazole + H2O + NAD+ -> 4-Amino-2-methyl-5-phosphomethylpyrimidine + 2 Formate + 3 H+ + NADH  (cytosol)
   Genes: k141_10_7

73. Phosphomethylpyrimidine kinase (PMPK), EC 2.7.4.7
   4-Amino-2-methyl-5-phosphomethylpyrimidine + ATP -> 2-Methyl-4-amino-5-hydroxymethylpyrimidine diphosphate + ADP  (cytosol)
   Genes: k141_85_257 or k141_97_215

74. Aspartate 1-decarboxylase (ASP1DC), EC 4.1.1.11, 4.1.1.15
   L-Aspartate + H+ -> Beta-Alanine + CO2  (cytosol)
   Genes: k141_107_52 or k141_28_190

75. Pantothenate synthase (PANTS), EC 6.3.2.1
   Beta-Alanine + ATP + (R)-Pantoate -> AMP + H+ + (R)-Pantothenate + Diphosphate  (cytosol)
   Genes: k141_107_51

76. Pantothenate kinase (PNTK), EC 2.7.1.33
   ATP + (R)-Pantothenate -> D-4'-Phosphopantothenate + ADP + H+  (cytosol)

77. Phosphopantothenate-cysteine ligase (PPNCL2), EC 6.3.2.5
   D-4'-Phosphopantothenate + CTP + L-Cysteine -> N-((R)-4-Phosphopantothenoyl)-L-cysteine + CMP + H+ + Diphosphate  (cytosol)
   Genes: k141_102_32

78. Phosphopantothenoylcysteine decarboxylase (PPCDC), EC 4.1.1.36
   N-((R)-4-Phosphopantothenoyl)-L-cysteine + H+ -> CO2 + Pantetheine 4'-phosphate  (cytosol)
   Genes: k141_102_32

79. Pantetheine-phosphate adenylyltransferase (PTPATi), EC 2.7.7.3
   ATP + H+ + Pantetheine 4'-phosphate -> Dephospho-CoA + Diphosphate  (cytosol)
   Genes: k141_44_12

80. Dephospho-CoA kinase (DPCOAK), EC 2.7.1.24
   ATP + Dephospho-CoA -> ADP + CoA + H+  (cytosol)
   Genes: k141_92_9

81. L-aspartate oxidase (ASPO3)
   L-Aspartate + Ubiquinone-8 -> H+ + Iminoaspartate + Ubiquinol-8  (cytosol)
   Genes: k141_44_62

82. L-aspartate oxidase (ASPO5), EC 1.5.99
   L-Aspartate + Fumarate -> H+ + Iminoaspartate + Succinate  (cytosol)
   Genes: k141_44_62

83. L-aspartate oxidase (ASPO6), EC 1.4.3.16
   L-Aspartate + O2 -> Hydrogen peroxide + H+ + Iminoaspartate  (cytosol)
   Genes: k141_44_62

84. 6-carboxyhexanoate-CoA ligase (CHCOAL), EC 6.2.1.14
   ATP + CoA + Pimelate -> AMP + Pimeloyl-CoA + Diphosphate  (cytosol)

85. 3,4-Dihydroxy-2-butanone-4-phosphate synthase (DB4PS), EC 4.1.99.12
   D-Ribulose 5-phosphate -> 3,4-dihydroxy-2-butanone 4-phosphate + Formate  (cytosol)
   Genes: k141_113_65 or k141_27_45

86. Riboflavin synthase (RBFSa), EC 2.5.1.78, 2.5.1.9
   4-(1-D-Ribitylamino)-5-aminouracil + 3,4-dihydroxy-2-butanone 4-phosphate -> 6,7-Dimethyl-8-(1-D-ribityl)lumazine + 2 H2O + Phosphate  (cytosol)
   Genes: k141_102_144 or k141_107_4 or (k141_102_144 and k141_107_4)

87. Riboflavin synthase (RBFSb), EC 2.5.1.9
   2 6,7-Dimethyl-8-(1-D-ribityl)lumazine -> 4-(1-D-Ribitylamino)-5-aminouracil + Riboflavin C17H20N4O6  (cytosol)
   Genes: k141_102_144 or k141_107_4 or (k141_102_144 and k141_107_4)

88. Riboflavin kinase (RBFK), EC 2.7.1.26
   ATP + Riboflavin C17H20N4O6 -> ADP + FMN C17H19N4O9P + H+  (cytosol)
   Genes: k141_40_17

89. FMN adenylyltransferase (FMNAT), EC 2.7.7.2
   ATP + FMN C17H19N4O9P + H+ -> FAD + Diphosphate  (cytosol)
   Genes: k141_40_17

90. FMN reductase (FMNRx2), EC 1.5.1.-, 1.5.1.38, 1.5.1.39
   FMN C17H19N4O9P + H+ + NADPH -> Reduced FMN + NADP+  (cytosol)
   Genes: k141_10_130 or k141_9_44

91. 1-Deoxy-D-xylulose kinase (DXYLK), EC 2.7.1
   ATP + 1-deoxy-D-xylulose -> ADP + 1-deoxy-D-xylulose 5-phosphate + H+  (cytosol)
   Genes: k141_97_212

92. Erythrose 4-phosphate dehydrogenase (E4PD), EC 1.2.1.72
   D-Erythrose 4-phosphate + H2O + NAD+ <-> 4-Phospho-D-erythronate + 2 H+ + NADH  (cytosol)
   Genes: k141_107_14

93. Erythronate 4-phosphate (4per) dehydrogenase (PERD), EC 1.1.1.290
   4-Phospho-D-erythronate + NAD+ <-> H+ + NADH + 2-Oxo-3-hydroxy-4-phosphobutanoate  (cytosol)
   Genes: k141_103_59 or k141_92_178

94. GDP diphosphokinase (GDPDPK), EC 2.7.6.5
   ATP + GDP -> AMP + H+ + Guanosine 3',5'-bis(diphosphate)  (cytosol)
   Genes: k141_39_105 or k141_97_300

95. Guanosine-3',5'-bis(diphosphate) 3'-diphosphatase (PPGPPDP), EC 3.1.7.2
   H2O + Guanosine 3',5'-bis(diphosphate) -> GDP + Diphosphate  (cytosol)
   Genes: k141_107_88 or k141_39_105

96. Glutathione oxidoreductase (GTHOr), EC 1.8.1.7
   Oxidized glutathione + H+ + NADPH <-> 2 Reduced glutathione + NADP+  (cytosol)
   Genes: k141_27_61 or k141_92_209

97. Glutathione hydralase (periplasmic) (GTHRDHpp), EC 3.4.19.13
   Reduced glutathione + H2O -> Cys Gly + L-Glutamate  (periplasm)

98. GTP cyclohydrolase I (GTPCI), EC 3.5.4.16
   GTP + H2O -> 2-Amino-4-hydroxy-6-(erythro-1,2,3-trihydroxypropyl)dihydropteridine triphosphate + Formate + H+  (cytosol)
   Genes: k141_72_27

99. Dihydroneopterin triphosphate pyrophosphatase (DNTPPA), EC 3.6.1.67
   2-Amino-4-hydroxy-6-(erythro-1,2,3-trihydroxypropyl)dihydropteridine triphosphate + H2O -> Dihydroneopterin monophosphate + H+ + Diphosphate  (cytosol)
   Genes: k141_19_46 or k141_79_101 or k141_9_77

100. Dihydroneopterin monophosphate dephosphorylase (DNMPPA), EC 3.6.1.-
   Dihydroneopterin monophosphate + H2O -> Dihydroneopterin + Phosphate  (cytosol)
   Genes: k141_19_46 or k141_9_77

101. Dihydroneopterin aldolase reversible (DHNPA2r), EC 4.1.2.25
   Dihydroneopterin <-> 6-hydroxymethyl dihydropterin + Glycolaldehyde  (cytosol)
   Genes: k141_105_97 or k141_85_29

102. 6-hydroxymethyl-dihydropterin pyrophosphokinase (HPPK2), EC 2.7.6.3
   6-hydroxymethyl dihydropterin + ATP -> 6-hydroxymethyl-dihydropterin pyrophosphate + AMP + H+  (cytosol)
   Genes: k141_28_193 or k141_44_86

103. GTP cyclohydrolase II (25drapp) (GTPCII2), EC 3.5.4.25
   GTP + 3 H2O -> 2,5-Diamino-6-(ribosylamino)-4-(3H)-pyrimidinone 5'-phosphate + Formate + 2 H+ + Diphosphate  (cytosol)
   Genes: k141_27_45

104. Diaminohydroxyphosphoribosylaminopryrimidine deaminase (25drapp) (DHPPDA2), EC 3.5.4.26
   2,5-Diamino-6-(ribosylamino)-4-(3H)-pyrimidinone 5'-phosphate + H2O + H+ -> 5-Amino-6-(5'-phosphoribosylamino)uracil + Ammonium  (cytosol)
   Genes: k141_27_128

105. 5-amino-6-(5-phosphoribosylamino)uracil reductase (APRAUR), EC 1.1.1.193
   5-Amino-6-(5'-phosphoribosylamino)uracil + H+ + NADPH -> 5-Amino-6-(5'-phosphoribitylamino)uracil + NADP+  (cytosol)
   Genes: k141_27_128

106. Pyrimidine phosphatase (PMDPHT), EC 3.1.3.-, 3.1.3.104
   5-Amino-6-(5'-phosphoribitylamino)uracil + H2O -> 4-(1-D-Ribitylamino)-5-aminouracil + Phosphate  (cytosol)
   Genes: k141_107_36 or (k141_102_144 and k141_107_4)

107. GTP diphosphokinase (GTPDPK), EC 2.7.6.5
   ATP + GTP -> AMP + Guanosine 3'-diphosphate 5'-triphosphate + H+  (cytosol)
   Genes: k141_39_105 or k141_97_300

108. Guanosine 3'-diphosphate 5'-triphosphate 3'-diphosphatase (GDPTPDP), EC 3.1.7.2
   Guanosine 3'-diphosphate 5'-triphosphate + H2O -> GTP + Diphosphate  (cytosol)
   Genes: k141_107_88 or k141_39_105

109. Hydroxyethylthiazole kinase (HETZK), EC 2.7.1.50
   4-Methyl-5-(2-hydroxyethyl)-thiazole + ATP -> 4-Methyl-5-(2-phosphoethyl)-thiazole + ADP + H+  (cytosol)
   Genes: k141_10_5 or k141_59_19 or k141_72_36

110. Hydroxymethylpyrimidine kinase (ATP) (HMPK1), EC 2.7.1.49
   4-Amino-5-hydroxymethyl-2-methylpyrimidine + ATP -> 4-Amino-2-methyl-5-phosphomethylpyrimidine + ADP + H+  (cytosol)
   Genes: k141_97_215

111. Isochorismate synthase (ICHORS), EC 5.4.4.2
   Chorismate <-> Isochorismate  (cytosol)
   Genes: k141_92_84 or k141_92_85

112. Lipoate-ATP adenylate transferase (LIPATPT), EC 2.7.7.63, 6.3.1.20
   ATP + Lipoate + H+ -> Lipoyl-AMP + Diphosphate  (cytosol)
   Genes: k141_106_89

113. Lipoyl-adenylate protein ligase (LIPAMPL)
   Lipoyl-AMP -> AMP + Lipoate (protein bound)  (cytosol)
   Genes: k141_106_89

114. L threonine kinase (LTHRK), EC 2.7.1.177
   ATP + L-Threonine -> ADP + H+ + L-Threonine O-3-phosphate  (cytosol)

115. L threonine phosphate decarboxylase (THRPDC), EC 4.1.1.81
   H+ + L-Threonine O-3-phosphate -> D-1-Aminopropan-2-ol O-phosphate + CO2  (cytosol)
   Genes: k141_97_69

116. 3-methyl-2-oxobutanoate hydroxymethyltransferase (MOHMT), EC 2.1.2.11
   3-Methyl-2-oxobutanoate + H2O + 5,10-Methylenetetrahydrofolate -> 2-Dehydropantoate + 5,6,7,8-Tetrahydrofolate  (cytosol)
   Genes: k141_97_303

117. 2-dehydropantoate 2-reductase (DPR), EC 1.1.1.169
   2-Dehydropantoate + H+ + NADPH -> NADP+ + (R)-Pantoate  (cytosol)
   Genes: k141_85_100

118. NAD diphosphatase (NADDP), EC 3.6.1.22, 3.6.1.9
   H2O + NAD+ -> AMP + 2 H+ + NMN  (cytosol)
   Genes: k141_92_207 or k141_97_109 or k141_97_209

119. Nicotinamide-nucleotide adenylyltransferase (NMNAT), EC 2.7.7.1, 2.7.7.18
   ATP + H+ + NMN -> NAD+ + Diphosphate  (cytosol)
   Genes: k141_85_147

120. Nicotinamide-nucleotide amidase (NMNDA), EC 3.5.1.42
   H2O + NMN -> Ammonium + Nicotinate D-ribonucleotide  (cytosol)
   Genes: k141_97_82

121. NAD kinase (NADK), EC 2.7.1.23
   ATP + NAD+ -> ADP + H+ + NADP+  (cytosol)
   Genes: k141_72_41

122. NAD nucleosidase (NADN), EC 3.2.2.5, 3.2.2.6, 3.5.1.-
   H2O + NAD+ -> ADPribose + H+ + Nicotinamide  (cytosol)

123. NAD synthase (nh3) (NADS1), EC 6.3.1.5, 6.3.5.1
   ATP + Deamino-NAD+ + Ammonium -> AMP + H+ + NAD+ + Diphosphate  (cytosol)
   Genes: k141_105_159

124. Nicotinic acid mononucleotide pyrophosphorylase (NAMNPP), EC 6.3.4.21
   ATP + H2O + Nicotinate + 5-Phospho-alpha-D-ribose 1-diphosphate -> ADP + Nicotinate D-ribonucleotide + Phosphate + Diphosphate  (cytosol)
   Genes: k141_85_316

125. Ribosylnicotinamide kinase (RNMK), EC 2.7.1.22
   ATP + N Ribosylnicotinamide -> ADP + H+ + NMN  (cytosol)

126. Tyrosine lyase (TYRL), EC 4.1.99.19
   S-Adenosyl-L-methionine + NADPH + L-Tyrosine -> P-Cresol + 5'-Deoxyadenosine + Dehydroglycine + H+ + L-Methionine + NADP+  (cytosol)
   Genes: k141_10_6